Transport, Golgi Apparatus in Homo sapiens
Subsystem of Generic genome-scale metabolic model of Homo sapiens (vttresearch/Comp2GPR), a genome-scale metabolic model of Homo sapiens. It holds 82 reactions and 18 genes.
The model file names no subsystems; reactions are grouped by the subsystem or pathway that their identifiers have in BiGG, VMH, KEGG or MetaCyc, so a group may be only a fragment of its pathway.

1. transport of PS-LD pool (cytosol to endoplasmic reticulum)
   PS-LD pool [cytosol] <-> PS-LD pool [endoplasmic reticulum]
   MetaNetX MNXR103316

2. transport of ceramide pool (cytosol to endoplasmic reticulum)
   ceramide pool [cytosol] <-> ceramide pool [endoplasmic reticulum]
   Genes: CERT1 or VAPB or CSNK1G2 or PPM1L or PRKD1
   Evidence: PMID 10856719
   MetaNetX MNXR96644

3. transport of CoA (cytosol to Golgi apparatus)
   CoA [cytosol] <-> CoA [Golgi apparatus]
   MetaNetX MNXR96815

4. transport of SM pool (cytosol to endoplasmic reticulum)
   SM pool [cytosol] <-> SM pool [endoplasmic reticulum]
   MetaNetX MNXR104488

5. transport of UDP-galactose and UMP (cytosol to Golgi apparatus)
   UDP-galactose [cytosol] + UMP [Golgi apparatus] <-> UDP-galactose [Golgi apparatus] + UMP [cytosol]
   Genes: SLC35B4
   MetaNetX MNXR105067

6. transport of UDP-xylose and UMP (cytosol to Golgi apparatus)
   UDP-xylose [cytosol] + UMP [Golgi apparatus] <-> UDP-xylose [Golgi apparatus] + UMP [cytosol]
   MetaNetX MNXR105075

7. transport of UDP-glucuronate and UMP (cytosol to Golgi apparatus)
   UDP-glucuronate [cytosol] + UMP [Golgi apparatus] <-> UDP-glucuronate [Golgi apparatus] + UMP [cytosol]
   MetaNetX MNXR105065

8. transport of UDP-N-acetyl-D-galactosamine and UMP (cytosol to Golgi apparatus)
   UDP-N-acetyl-D-galactosamine [cytosol] + UMP [Golgi apparatus] <-> UDP-N-acetyl-D-galactosamine [Golgi apparatus] + UMP [cytosol]
   Genes: SLC35A2
   MetaNetX MNXR105081

9. transport of UDP-N-acetylglucosamine and UMP (cytosol to Golgi apparatus)
   UDP-N-acetylglucosamine [cytosol] + UMP [Golgi apparatus] <-> UDP-N-acetylglucosamine [Golgi apparatus] + UMP [cytosol]
   Genes: SLC35D2
   MetaNetX MNXR105086

10. glucosaminyl (N-acetyl) transferase 2 (I blood group) (nLc6Cer), EC 2.4.1.150
   nLc6Cer + UDP-N-acetylglucosamine -> G00077 + H+ + UDP  (Golgi apparatus)
   Genes: GCNT2
   KEGG R06189; MetaNetX MNXR100079

11. transport of UDP-glucose and UMP (cytosol to Golgi apparatus)
   UDP-glucose [cytosol] + UMP [Golgi apparatus] <-> UDP-glucose [Golgi apparatus] + UMP [cytosol]
   Genes: SLC35D2
   MetaNetX MNXR105067

12. Blood Group Intracellular Transport
   Ley Glycolipid [Golgi apparatus] <-> Ley Glycolipid [cytosol]
   MetaNetX MNXR99686

13. Blood Group Intracellular Transport, EC 3.2.1.51
   Leb Glycolipid [Golgi apparatus] <-> Leb Glycolipid [cytosol]
   MetaNetX MNXR99694

14. Transport of Galactosyl Glucosyl Ceramide, EC 3.2.1.23
   Galactosyl Glucosyl Ceramide [cytosol] <-> Galactosyl Glucosyl Ceramide [Golgi apparatus]
   MetaNetX MNXR99974

15. Transport of Guanosine-5'-Diphosphate, EC 2.1.2.10
   GDP [cytosol] <-> GDP [Golgi apparatus]
   MetaNetX MNXR100096

16. Phosphatidate Scramblase
   phosphatidate-LD-TAG pool [cytosol] <-> phosphatidate-LD-TAG pool [Golgi apparatus]
   Evidence: PMID 10856717
   MetaNetX MNXR102388

17. Phosphatidylserine Scramblase
   PS-LD pool [cytosol] <-> PS-LD pool [Golgi apparatus]
   Evidence: PMID 10856717
   MetaNetX MNXR103316

18. Ser/Thr Transport (from Golgi to Lysosome)
   Protein-Linked Serine Or Threonine Residue (O-Glycosylation Site) [Golgi apparatus] <-> Protein-Linked Serine Or Threonine Residue (O-Glycosylation Site) [lysosome]
   Evidence: PMID 10811962, 11161786
   MetaNetX MNXR104656

19. transport of UDP-N-acetylglucosamine and UMP (cytosol to endoplasmic reticulum)
   UDP-N-acetylglucosamine [cytosol] + UMP [endoplasmic reticulum] -> UDP-N-acetylglucosamine [endoplasmic reticulum] + UMP [cytosol]
   Genes: SLC35D2
   Evidence: PMID 12759756, 17466261, 9759482
   MetaNetX MNXR105086

20. transport of H2O (cytosol to Golgi apparatus)
   H2O [cytosol] <-> H2O [Golgi apparatus]
   Rhea 29670, 29667; MetaNetX MNXR98641

21. transport of CO2 (cytosol to endoplasmic reticulum)
   CO2 [cytosol] <-> CO2 [endoplasmic reticulum]
   Evidence: PMID 3888072, 911815
   MetaNetX MNXR96810

22. transport of UDP-galactose and UMP (cytosol to endoplasmic reticulum)
   UDP-galactose [cytosol] + UMP [endoplasmic reticulum] -> UDP-galactose [endoplasmic reticulum] + UMP [cytosol]
   Genes: SLC35A2
   Evidence: PMID 12759756
   MetaNetX MNXR105062

23. transport of Xyl-L-Ser-[protein] (Golgi apparatus to endoplasmic reticulum)
   Xyl-L-Ser-[protein] [endoplasmic reticulum] -> Xyl-L-Ser-[protein] [Golgi apparatus]
   MetaNetX MNXR105244

24. transport of [protein]-L-serine (Golgi apparatus to lysosome)
   [protein]-L-serine [Golgi apparatus] <-> [protein]-L-serine [lysosome]
   MetaNetX MNXR104656

25. transport of glucose (cytosol to Golgi apparatus)
   glucose [cytosol] <-> glucose [Golgi apparatus]
   Genes: SLC2A1
   MetaNetX MNXR100188

26. transport of CMP and CMP-N-acetylneuraminate (cytosol to Golgi apparatus)
   CMP [Golgi apparatus] + CMP-N-acetylneuraminate [cytosol] <-> CMP [cytosol] + CMP-N-acetylneuraminate [Golgi apparatus]
   Genes: SLC35A1
   MetaNetX MNXR96801

27. transport of H+ and K+ (cytosol to Golgi apparatus)
   H+ [cytosol] + K+ [Golgi apparatus] <-> H+ [Golgi apparatus] + K+ [cytosol]
   Genes: SLC9A7
   MetaNetX MNXR100939

28. transport of H+ and Na+ (cytosol to Golgi apparatus)
   H+ [cytosol] + Na+ [Golgi apparatus] <-> H+ [Golgi apparatus] + Na+ [cytosol]
   Genes: SLC9A7 or SLC9A8
   MetaNetX MNXR101803

29. transport of PAPS (cytosol to Golgi apparatus)
   PAPS [cytosol] <-> PAPS [Golgi apparatus]
   Genes: SLC35B2
   MetaNetX MNXR102380

30. 3'-Phosphoadenylylsulfate:digalactosylceramide 3'-sulfotransferase, EC 2.8.2.11
   digalactosylceramide + PAPS -> digalactosylceramidesulfate + H+ + PAP  (Golgi apparatus)
   Genes: GAL3ST1
   KEGG R05105; MetaNetX MNXR99929

31. transport of PAP (cytosol to Golgi apparatus)
   PAP [Golgi apparatus] -> PAP [cytosol]
   MetaNetX MNXR102382

32. transport of H+ (cytosol to Golgi apparatus)
   H+ [cytosol] <-> H+ [Golgi apparatus]
   Rhea 34982, 34979; MetaNetX MNXR100765

33. transport of sialyl(1,3)-sialyl(2,6)... (cytosol to Golgi apparatus)
   sialyl(1,3)-sialyl(2,6)-galactosylgloboside [cytosol] <-> sialyl(1,3)-sialyl(2,6)-galactosylgloboside [Golgi apparatus]
   MetaNetX MNXR95280

34. transport of sialyl(2,3)-sialyl(2,6)... (cytosol to Golgi apparatus)
   sialyl(2,3)-sialyl(2,6)-galactosylgloboside [cytosol] <-> sialyl(2,3)-sialyl(2,6)-galactosylgloboside [Golgi apparatus]
   MetaNetX MNXR95282

35. transport of disialylgalactosylgloboside (cytosol to Golgi apparatus)
   disialylgalactosylgloboside [cytosol] <-> disialylgalactosylgloboside [Golgi apparatus]
   MetaNetX MNXR95286

36. transport of N-acetylgalactosamine (cytosol to Golgi apparatus)
   N-acetylgalactosamine [cytosol] <-> N-acetylgalactosamine [Golgi apparatus]
   MetaNetX MNXR95244

37. transport of beta-GalNAc-globoside (cytosol to Golgi apparatus)
   beta-GalNAc-globoside [cytosol] <-> beta-GalNAc-globoside [Golgi apparatus]
   MetaNetX MNXR95254

38. transport of alpha-GalNAc-globoside (cytosol to Golgi apparatus)
   alpha-GalNAc-globoside [cytosol] <-> alpha-GalNAc-globoside [Golgi apparatus]
   MetaNetX MNXR95231

39. transport of sulfatide galactocerebroside (cytosol to Golgi apparatus)
   sulfatide galactocerebroside [cytosol] <-> sulfatide galactocerebroside [Golgi apparatus]
   MetaNetX MNXR104359

40. D-galactosyl-N-acylsphingosine galactohydrolase, EC 3.2.1.46
   D-galactosyl-N-acylsphingosine + H2O -> ceramide pool + galactose  (lysosome)
   Genes: GALC
   Rhea 14297; KEGG R03617; MetaNetX MNXR99966

41. transport of 9-O-acetylated-GD3 (cytosol to Golgi apparatus)
   9-O-acetylated-GD3 [cytosol] <-> 9-O-acetylated-GD3 [Golgi apparatus]
   MetaNetX MNXR102104

42. transport of 9-O-acetylated-GT3 (cytosol to Golgi apparatus)
   9-O-acetylated-GT3 [cytosol] <-> 9-O-acetylated-GT3 [Golgi apparatus]
   MetaNetX MNXR102106

43. transport of SM pool (cytosol to Golgi apparatus)
   SM pool [cytosol] <-> SM pool [Golgi apparatus]
   MetaNetX MNXR104488

44. transport of galgalgalthcrm heparan sulfate (cytosol to extracellular)
   galgalgalthcrm heparan sulfate [cytosol] <-> galgalgalthcrm heparan sulfate [extracellular]
   MetaNetX MNXR99974

45. transport of fucgalfucgalacglcgalgluside heparan... (cytosol to Golgi apparatus)
   fucgalfucgalacglcgalgluside heparan sulfate [cytosol] <-> fucgalfucgalacglcgalgluside heparan sulfate [Golgi apparatus]
   MetaNetX MNXR99700

46. transport of glycolipid (cytosol to Golgi apparatus)
   glycolipid [cytosol] <-> glycolipid [Golgi apparatus]
   MetaNetX MNXR99680

47. transport of galfuc12gal14acglcgalgluside heparan... (cytosol to Golgi apparatus)
   galfuc12gal14acglcgalgluside heparan sulfate [cytosol] <-> galfuc12gal14acglcgalgluside heparan sulfate [Golgi apparatus]
   MetaNetX MNXR99968

48. transport of type III A glycolipid (cytosol to Golgi apparatus)
   type III A glycolipid [cytosol] <-> type III A glycolipid [Golgi apparatus]
   MetaNetX MNXR95237

49. transport of type IIIAb (cytosol to Golgi apparatus)
   type IIIAb [cytosol] <-> type IIIAb [Golgi apparatus]
   MetaNetX MNXR95239

50. transport of galfucgalacglcgal14acglcgalglus... (cytosol to Golgi apparatus)
   galfucgalacglcgal14acglcgalgluside heparan sulfate [cytosol] <-> galfucgalacglcgal14acglcgalgluside heparan sulfate [Golgi apparatus]
   MetaNetX MNXR99970

51. Blood Group Intracellular Transport, EC 3.2.1.23
   galfucgalacglcgal14acglcgalgluside heparan sulfate [Golgi apparatus] <-> G00083 [cytosol]
   MetaNetX MNXR99968

52. transport of galgalfucfucgalacglcgalacglcgal... (cytosol to Golgi apparatus)
   galgalfucfucgalacglcgalacglcgal14acglcgalgluside heparan sulfate [cytosol] <-> galgalfucfucgalacglcgalacglcgal14acglcgalgluside heparan sulfate [Golgi apparatus]
   MetaNetX MNXR99972

53. transport of fucfucfucgalacglc13galacglcgal1... (cytosol to Golgi apparatus)
   fucfucfucgalacglc13galacglcgal14acglcgalgluside heparan sulfate [cytosol] <-> fucfucfucgalacglc13galacglcgal14acglcgalgluside heparan sulfate [Golgi apparatus]
   MetaNetX MNXR99694

54. transport of fucfuc132galacglcgal14acglcgalg... (cytosol to Golgi apparatus)
   fucfuc132galacglcgal14acglcgalgluside heparan sulfate [cytosol] <-> fucfuc132galacglcgal14acglcgalgluside heparan sulfate [Golgi apparatus]
   MetaNetX MNXR99692

55. transport of fucfucfucgalacglcgal14acglcgalg... (cytosol to Golgi apparatus)
   fucfucfucgalacglcgal14acglcgalgluside heparan sulfate [cytosol] <-> fucfucfucgalacglcgal14acglcgalgluside heparan sulfate [Golgi apparatus]
   MetaNetX MNXR99696

56. transport of IV3Neu5Ac,III4Fuc-Lc4Cer (cytosol to Golgi apparatus)
   IV3Neu5Ac,III4Fuc-Lc4Cer [cytosol] <-> IV3Neu5Ac,III4Fuc-Lc4Cer [Golgi apparatus]
   MetaNetX MNXR99686

57. transport of lacto-N-fucopentaosyl-III-ceramide (cytosol to Golgi apparatus)
   lacto-N-fucopentaosyl-III-ceramide [cytosol] <-> lacto-N-fucopentaosyl-III-ceramide [Golgi apparatus]
   MetaNetX MNXR99698

58. transport of 3,8-LD1 (cytosol to Golgi apparatus)
   3,8-LD1 [cytosol] <-> 3,8-LD1 [Golgi apparatus]
   MetaNetX MNXR95284

59. transport of III3Fuc-nLc6Cer (cytosol to Golgi apparatus)
   III3Fuc-nLc6Cer [cytosol] <-> III3Fuc-nLc6Cer [Golgi apparatus]
   MetaNetX MNXR99676

60. transport of VI3NeuAc-nLc6Cer (cytosol to Golgi apparatus)
   VI3NeuAc-nLc6Cer [cytosol] <-> VI3NeuAc-nLc6Cer [Golgi apparatus]
   MetaNetX MNXR95293

61. transport of acetate (cytosol to Golgi apparatus)
   acetate [cytosol] <-> acetate [Golgi apparatus]
   Genes: SLC16A13
   Rhea 27817, 27814; MetaNetX MNXR95431

62. transport of PE-LD pool (cytosol to Golgi apparatus)
   PE-LD pool [cytosol] <-> PE-LD pool [Golgi apparatus]
   MetaNetX MNXR102505

63. 5-methyl-THF to 5,10-methylene-THF conversion
   5-methyl-THF + dihydrobiopterin -> 5,10-methylene-THF + H+ + tetrahydrobiopterin  (cytosol)
   MetaNetX MNXR97459

64. transport of Pi (cytosol to Golgi apparatus)
   Pi [Golgi apparatus] -> Pi [cytosol]
   MetaNetX MNXR102871

65. transport of UDP-galactose (cytosol to Golgi apparatus)
   UDP-galactose [cytosol] -> UDP-galactose [Golgi apparatus]
   MetaNetX MNXR105061

66. transport of GD1beta (cytosol to Golgi apparatus)
   GD1beta [cytosol] <-> GD1beta [Golgi apparatus]
   MetaNetX MNXR100081

67. transport of GP1calpha (cytosol to Golgi apparatus)
   GP1calpha [cytosol] <-> GP1calpha [Golgi apparatus]
   MetaNetX MNXR100394

68. transport of GP1c (cytosol to Golgi apparatus)
   GP1c [cytosol] <-> GP1c [Golgi apparatus]
   MetaNetX MNXR100396

69. transport of GQ1balpha (cytosol to Golgi apparatus)
   GQ1balpha [cytosol] <-> GQ1balpha [Golgi apparatus]
   MetaNetX MNXR100424

70. transport of GQ1b (cytosol to Golgi apparatus)
   GQ1b [cytosol] <-> GQ1b [Golgi apparatus]
   MetaNetX MNXR100426

71. transport of GT1a (cytosol to Golgi apparatus)
   GT1a [cytosol] <-> GT1a [Golgi apparatus]
   MetaNetX MNXR100439

72. transport of mannose (cytosol to Golgi apparatus)
   mannose [Golgi apparatus] -> mannose [cytosol]
   MetaNetX MNXR101402

73. Transport of gncore 1, Golgi Apparatus
   glcnac-alpha-1,4-core 1 [Golgi apparatus] <-> glcnac-alpha-1,4-core 1 [cytosol]

74. Phytoceramide Transport, Golgi Apparatus
   Phytoceramide [cytosol] -> Phytoceramide [Golgi apparatus]

75. Sphinganine Intracellular Transport
   sphinganine [cytosol] <-> sphinganine [Golgi apparatus]

76. Sphingosine Intracellular Transport
   sphingosine [cytosol] <-> sphingosine [Golgi apparatus]

77. Dihydroceramide Transport, Golgi Apparatus
   dihydroceramide pool [cytosol] -> dihydroceramide pool [Golgi apparatus]

78. Phytosphingosine Transport, from Golgi to Cytosol (Flippase?)
   phytosphingosine [Golgi apparatus] -> phytosphingosine [cytosol]

79. Transport of Gd1A
   GD1a [Golgi apparatus] -> GD1a [cytosol]

80. ADP/ATP Transporter, Golgi
   ADP [Golgi apparatus] + ATP [cytosol] -> ADP [cytosol] + ATP [Golgi apparatus]

81. transport of GMP (cytosol to Golgi apparatus)
   GMP [cytosol] <-> GMP [Golgi apparatus]
   MetaNetX MNXR100386

82. transport of GDP-L-fucose and GMP (cytosol to Golgi apparatus)
   GDP-L-fucose [cytosol] + GMP [Golgi apparatus] <-> GDP-L-fucose [Golgi apparatus] + GMP [cytosol]
   Genes: SLC35C1
   MetaNetX MNXR100089

Genes: CERT1, VAPB, CSNK1G2, PPM1L, PRKD1, SLC35B4, SLC35D2, SLC35A2, SLC2A1, SLC35A1, SLC9A7, SLC9A8, SLC35C1, SLC35B2, GALC, GAL3ST1, GCNT2, SLC16A13